MetaCyc:sulfate activation for sulfonation in an organism or community that the file does not name
Subsystem of Model Exported from COBRA Toolbox (emilpaulitz/PCM), a genome-scale metabolic model of an organism or community that the file does not name. It holds 6 reactions and 6 genes.

reaction | equation | compartment | EC | gene rule | PMID
ATPSL_h_EXP_1: ATP sulfurylase | Adenosine 5-triphosphate + H+, proton + Sulfate + 5.67206 prot_G00937 => Diphosphate, Pyrophosphate + Adenosine 5-phosphosulfate | chloroplast | 2.7.7.4 | ATBur_0_3G32120 | -
R00509_EXP_1: ATP:adenylylsulfate 3'-phosphotransferase | Adenosine 5-triphosphate + 3 H+, proton + Adenosine 5-phosphosulfate + 0.165483 prot_Q43295 => Adenosine 5-diphosphate + 3'-Phosphoadenylyl sulfate | chloroplast | 2.7.1.25 | At2g14750 | -
R00509_EXP_2: ATP:adenylylsulfate 3'-phosphotransferase | Adenosine 5-triphosphate + 3 H+, proton + Adenosine 5-phosphosulfate + 0.17765 prot_O49196 => Adenosine 5-diphosphate + 3'-Phosphoadenylyl sulfate | chloroplast | 2.7.1.25 | At4g39940 | -
R00509_EXP_3: ATP:adenylylsulfate 3'-phosphotransferase | Adenosine 5-triphosphate + 3 H+, proton + Adenosine 5-phosphosulfate + 0.18925 prot_Q84JF0 => Adenosine 5-diphosphate + 3'-Phosphoadenylyl sulfate | chloroplast | 2.7.1.25 | At5g67520 | -
ATPSL_h_EXP_2: ATP sulfurylase | Adenosine 5-triphosphate + H+, proton + Sulfate + 5.7425 prot_G01151 => Diphosphate, Pyrophosphate + Adenosine 5-phosphosulfate | chloroplast | 2.7.7.4 | ATBur_0_4G21860 | -
ATPSL_h_EXP_3: ATP sulfurylase | Adenosine 5-triphosphate + H+, proton + Sulfate + 5.7683 prot_G01262 => Diphosphate, Pyrophosphate + Adenosine 5-phosphosulfate | chloroplast | 2.7.7.4 | ATBur_0_5G43030 | -

Genes: ATBur_0_3G32120, ATBur_0_4G21860, ATBur_0_5G43030, At2g14750, At4g39940, At5g67520